Alcanivorax-pacificus (paromita98/RECONSTRUCTION-OF-GENOME-SCALE-METABOLIC-MODEL): reductive monocarboxylic acid cycle
Organism: Isoalcanivorax pacificus
3 reactions.

reaction | equation | compartment | EC | gene rule | PMID
pyruvate ferredoxin oxidoreductase | H+ + CO2 + Acetyl-CoA + 2 Reducedferredoxin <=> Pyruvate + CoA + 2 Oxidizedferredoxin | cytosol | 1.2.7.1, 1.2.7.2 | - | -
PDH2 | 2 H+ + Pyruvate + CoA + FMN => CO2 + Acetyl-CoA + FMNH2 | cytosol | 1.2.7.1, 1.2.7.2 | - | -
2-oxobutanoate:ferredoxin 2-oxidoreductase (CoA-propionylating) | CoA + 2-Oxobutyrate + 2 Oxidizedferredoxin => H+ + CO2 + Propionyl-CoA + 2 Reducedferredoxin | cytosol | 1.2.7.1, 1.2.7.2 | - | -